One subsystem of Model Exported from COBRA Toolbox (hongzhonglu/yeast_GEM_multi_omics_analysis), a genome-scale metabolic model of Saccharomyces cerevisiae S288C: 13 reactions and 56 genes.

1. ATP synthase
   ADP + 3 H+ + phosphate => ATP + 2 H+ + H2O  (cytoplasm)
   Genes: ATP8 and ATP6 and OLI1 and ATP1 and ATP3 and ATP16 and ATP5 and ATP17 and ATP2 and ATP7 and ATP14 and ATP18 and ATP4 and ATP15 and TIM11 and ATP20 and ATP19

2. inorganic diphosphatase
   diphosphate + H2O => H+ + 2 phosphate  (cytoplasm)
   Genes: IPP1

3. inorganic diphosphatase
   diphosphate + H2O => H+ + 2 phosphate  (cytoplasm)
   Genes: PPA2

4. NADH dehydrogenase, cytosolic/mitochondrial
   H+ + NADH + ubiquinone-6 => NAD + ubiquinol-6  (cytoplasm)
   Genes: NDE2 or NDE1

5. NADH:ubiquinone oxidoreductase
   H+ + NADH + ubiquinone-6 => NAD + ubiquinol-6  (cytoplasm)
   Genes: NDI1

6. polyphosphate polymerase, c
   2 ATP + H2O => 2 ADP + H+ + polyphosphate  (cytoplasm)
   Genes: VTC4
   Note: Volatile esters and polyphosphate curation (PR #337)

7. polyphosphate phosphohydrolase, v
   H2O + polyphosphate <=> H+ + 2 phosphate  (cytoplasm)
   Genes: PPX1 or PPN1
   Note: Volatile esters and polyphosphate curation (PR #337)

8. polyphosphate phosphohydrolase, m
   H2O + polyphosphate <=> H+ + 2 phosphate  (cytoplasm)
   Genes: PPX1 or PPN1
   Note: Volatile esters and polyphosphate curation (PR #337)

9. polyphosphate phosphohydrolase, n
   H2O + polyphosphate <=> H+ + 2 phosphate  (cytoplasm)
   Genes: PPX1 or PPN1
   Note: Volatile esters and polyphosphate curation (PR #337)

10. ferrocytochrome-c:hydrogen-peroxide oxidoreductase
   2 ferrocytochrome c + hydrogen peroxide => 2 ferricytochrome c + 2 H2O  (cytoplasm)
   Genes: (CYC7 and CCP1) or (CYC1 and CCP1)
   Note: MetaNetX ID curated (PR #220)

11. ubiquinol:ferricytochrome c reductase
   2 ferricytochrome c + 1.266 H+ + ubiquinol-6 => 2 ferrocytochrome c + 2.532 H+ + ubiquinone-6  (cytoplasm)
   Genes: (COB and COR1 and QCR7 and RIP1 and CYC7 and QCR6 and QCR9 and QCR10 and QCR8 and CYT1 and QCR2) or (COB and COR1 and QCR7 and RIP1 and QCR6 and QCR9 and QCR10 and QCR8 and CYC1 and CYT1 and QCR2)

12. ferrocytochrome-c:oxygen oxidoreductase
   ferrocytochrome c + 1.266 H+ + 0.25 oxygen => ferricytochrome c + 0.633 H+ + 0.5 H2O  (cytoplasm)
   Genes: (COX1 and COX2 and COX3 and COX9 and CYC7 and COX4 and COX13 and COX6 and COX5B and COX12 and COX8 and COX7) or (COX1 and COX2 and COX3 and COX9 and CYC7 and COX4 and COX13 and COX6 and COX12 and COX8 and COX7 and COX5A) or (COX1 and COX2 and COX3 and COX9 and COX4 and COX13 and COX6 and COX5B and CYC1 and COX12 and COX8 and COX7) or (COX1 and COX2 and COX3 and COX9 and COX4 and COX13 and COX6 and CYC1 and COX12 and COX8 and COX7 and COX5A) or (COX1 and COX2 and COX3 and COX9 and COX23 and COX20 and COX18 and COX16 and COX11 and COX19)
   Note: MetaNetX ID curated (PR #220)

13. thiosulfate:ferricytochrome-c oxidoreductase
   2 ferricytochrome c + 2 thiosulfate <=> 2 ferrocytochrome c + tetrathionate  (cytoplasm)
   Note: added after the Biolog update (PR #149); R00029;tetrathionate_S Source | MetaNetX ID curated (PR #220) | KEGG ID curated (PR #220) | model.S(2597,3743) curated (PR #222) | model.S(2598,3743) curated (PR #222)

Subsystem: Oxidative phosphorylation